# Metabolic pathways - Klebsiella pneumoniae subsp. pneumoniae KPNIH30 (part 9 of 11)
KEGG pathway kpw01100
Organism: Klebsiella pneumoniae subsp. pneumoniae KPNIH30 (Prokaryotes > Bacteria > Enterobacteria > Klebsiella)
The steps and any description are KEGG's general ones. This genome's genes are matched to them by orthology.

Further reactions:
Thiamin diphosphate <=> Thiamin triphosphate. Thiamin diphosphate + ADP <=> Thiamin triphosphate + AMP (R11319, EC 2.7.4.3). Catalysed by adenylate kinase: adk.
Inositol 1-phosphate <=> myo-Inositol. Inositol 1-phosphate + H2O <=> myo-Inositol + Orthophosphate (R01185, EC 3.1.3.25). Catalysed by myo-inositol-1(or 4)-monophosphatase: KPNIH30_01610, KPNIH30_07525, KPNIH30_19880.
myo-Inositol <=> 2,4,6/3,5-Pentahydroxycyclohexanone. myo-Inositol + NAD+ <=> 2,4,6/3,5-Pentahydroxycyclohexanone + NADH + H+ (R01183, EC 1.1.1.18). Catalysed by myo-inositol 2-dehydrogenase / D-chiro-inositol 1-dehydrogenase: KPNIH30_02870, KPNIH30_06795.
2,4,6/3,5-Pentahydroxycyclohexanone <=> 3D-3,5/4-Trihydroxycyclohexane-1,2-dione. 2,4,6/3,5-Pentahydroxycyclohexanone <=> 3D-3,5/4-Trihydroxycyclohexane-1,2-dione + H2O (R02782, EC 4.2.1.44). Catalysed by inosose dehydratase: KPNIH30_02880, KPNIH30_06780, KPNIH30_14155.
3D-3,5/4-Trihydroxycyclohexane-1,2-dione <=> 5-Deoxy-D-glucuronate. 3D-3,5/4-Trihydroxycyclohexane-1,2-dione + H2O <=> 5-Deoxy-D-glucuronate (R08603, EC 3.7.1.22). Catalysed by 3D-(3,5/4)-trihydroxycyclohexane-1,2-dione acylhydrolase (decyclizing): KPNIH30_02865.
5-Deoxy-D-glucuronate <=> 2-Deoxy-5-keto-D-gluconic acid (R08503, EC 5.3.1.30). Catalysed by 5-deoxy-glucuronate isomerase: KPNIH30_02825.
Menaquinone <=> Menaquinol. Menaquinone + H+ + NADH <=> Menaquinol + NAD+ (R02964, EC 1.6.5.2). Catalysed by NAD(P)H dehydrogenase (quinone): KPNIH30_03250; NAD(P)H dehydrogenase (quinone): KPNIH30_10040; NAD(P)H dehydrogenase (quinone): KPNIH30_02450.
4-Hydroxybenzoate <=> 4-Hydroxybenzaldehyde. 4-Hydroxybenzaldehyde + NAD+ + H2O <=> 4-Hydroxybenzoate + NADH + H+ (R01293, EC 1.2.1.28). Catalysed by benzaldehyde dehydrogenase (NAD): KPNIH30_14760.
4-Hydroxybenzoate <=> 3,4-Dihydroxybenzoate. 4-Hydroxybenzoate + Oxygen + NADPH + H+ <=> 3,4-Dihydroxybenzoate + NADP+ + H2O (R01298, EC 1.14.13.2). Catalysed by p-hydroxybenzoate 3-monooxygenase: KPNIH30_03595.
2-Polyprenyl-6-methoxyphenol <=> 2-Polyprenyl-6-methoxy-1,4-benzoquinone. 2-Polyprenyl-6-methoxyphenol + Oxygen <=> 2-Polyprenyl-6-methoxy-1,4-benzoquinone + H2O (R08773, EC 1.14.13.-). Catalysed by 2-octaprenyl-6-methoxyphenol hydroxylase: KPNIH30_22195.
2-Polyprenyl-6-methoxy-1,4-benzoquinone <=> 2-Polyprenyl-3-methyl-6-methoxy-1,4-benzoquinone. 2-Polyprenyl-6-methoxy-1,4-benzoquinone + S-Adenosyl-L-methionine <=> 2-Polyprenyl-3-methyl-6-methoxy-1,4-benzoquinone + S-Adenosyl-L-homocysteine (R08774). Catalysed by demethylmenaquinone methyltransferase / 2-methoxy-6-polyprenyl-1,4-benzoquinol methylase: ubiE.
2-Polyprenyl-3-methyl-6-methoxy-1,4-benzoquinone <=> 2-Polyprenyl-3-methyl-5-hydroxy-6-methoxy-1,4-benzoquinone. 2-Polyprenyl-3-methyl-6-methoxy-1,4-benzoquinone + Reduced acceptor + Oxygen <=> 2-Polyprenyl-3-methyl-5-hydroxy-6-methoxy-1,4-benzoquinone + Acceptor + H2O (R08775, EC 1.14.13.-). Catalysed by 3-demethoxyubiquinol 3-hydroxylase: ubiF.
Links Ubiquinol and Ubiquinone. 2 Ubiquinol + Oxygen + 4 H+ <=> 2 Ubiquinone + 2 H2O + 4 H+ (R11325, EC 7.1.1.7). Catalysed by cytochrome bd ubiquinol oxidase subunit I: KPNIH30_08095, ubiquinol; cytochrome bd ubiquinol oxidase subunit II: KPNIH30_08100, KPNIH30_10660, KPNIH30_14825.
Links Ubiquinol and Ubiquinone. 2 Ubiquinol + Oxygen + 8 H+ <=> 2 Ubiquinone + 2 H2O + 8 H+ (R11335, EC 7.1.1.3). Catalysed by cytochrome o ubiquinol oxidase subunit II: KPNIH30_05850; cytochrome o ubiquinol oxidase subunit I: KPNIH30_05845.
L-Homocysteine <=> L-Methionine. S-Methyl-L-methionine + L-Homocysteine <=> 2 L-Methionine (R11063, EC 2.1.1.10). Catalysed by homocysteine S-methyltransferase: KPNIH30_05420.
meso-2,6-Diaminoheptanedioate <=> UDP-N-acetylmuramoyl-L-alanyl-gamma-D-glutamyl-meso-2,6-diaminopimelate. ATP + UDP-N-acetylmuramoyl-L-alanyl-D-glutamate + meso-2,6-Diaminoheptanedioate <=> ADP + Orthophosphate + UDP-N-acetylmuramoyl-L-alanyl-gamma-D-glutamyl-meso-2,6-diaminopimelate (R02788, EC 6.3.2.13). Catalysed by UDP-N-acetylmuramoyl-L-alanyl-D-glutamate--2,6-diaminopimelate ligase: murE (KPNIH30_04290).
UDP-N-acetylmuramoyl-L-alanyl-gamma-D-glutamyl-meso-2,6-diaminopimelate <=> UDP-N-acetylmuramoyl-L-alanyl-D-glutamyl-6-carboxy-L-lysyl-D-alanyl-D-alanine. ATP + UDP-N-acetylmuramoyl-L-alanyl-gamma-D-glutamyl-meso-2,6-diaminopimelate + D-Alanyl-D-alanine <=> ADP + Orthophosphate + UDP-N-acetylmuramoyl-L-alanyl-D-glutamyl-6-carboxy-L-lysyl-D-alanyl-D-alanine (R04617, EC 6.3.2.10). Catalysed by UDP-N-acetylmuramoyl-tripeptide--D-alanyl-D-alanine ligase: murF (KPNIH30_04295).
UDP-N-acetylmuramoyl-L-alanyl-D-glutamyl-6-carboxy-L-lysyl-D-alanyl-D-alanine <=> Undecaprenyl-diphospho-N-acetylmuramoyl-L-alanyl-D-glutamyl-meso-2,6-diaminopimeloyl-D-alanyl-D-alanine. UDP-N-acetylmuramoyl-L-alanyl-D-glutamyl-6-carboxy-L-lysyl-D-alanyl-D-alanine + di-trans,poly-cis-Undecaprenyl phosphate <=> UMP + Undecaprenyl-diphospho-N-acetylmuramoyl-L-alanyl-D-glutamyl-meso-2,6-diaminopimeloyl-D-alanyl-D-alanine (R05630, EC 2.7.8.13). Catalysed by phospho-N-acetylmuramoyl-pentapeptide-transferase: mraY (KPNIH30_04300).
Undecaprenyl-diphospho-N-acetylmuramoyl-L-alanyl-D-glutamyl-meso-2,6-diaminopimeloyl-D-alanyl-D-alanine <=> Undecaprenyl-diphospho-N-acetylmuramoyl-(N-acetylglucosamine)-L-alanyl-D-glutamyl-meso-2,6-diaminopimeloyl-D-alanyl-D-alanine. Undecaprenyl-diphospho-N-acetylmuramoyl-L-alanyl-D-glutamyl-meso-2,6-diaminopimeloyl-D-alanyl-D-alanine + UDP-N-acetyl-alpha-D-glucosamine <=> Undecaprenyl-diphospho-N-acetylmuramoyl-(N-acetylglucosamine)-L-alanyl-D-glutamyl-meso-2,6-diaminopimeloyl-D-alanyl-D-alanine + UDP (R05032, EC 2.4.1.227). Catalysed by UDP-N-acetylglucosamine--N-acetylmuramyl-(pentapeptide) pyrophosphoryl-undecaprenol N-acetylglucosamine transferase: murG (KPNIH30_04315).
UDP-glucose <=> D-Glucose 1-phosphate. UDP-glucose + H2O <=> UMP + D-Glucose 1-phosphate (R00287, EC 3.6.1.9). Catalysed by nucleoside triphosphate diphosphatase: mazG.
Sucrose <=> D-Glucose + D-Fructose. Sucrose + H2O <=> D-Fructose + D-Glucose (R00801, EC 3.2.1.20, 3.2.1.26). Catalysed by alpha-glucosidase: KPNIH30_05590, KPNIH30_08675; beta-fructofuranosidase: KPNIH30_06835, KPNIH30_21760.
alpha,alpha-Trehalose <=> D-Glucose. alpha,alpha-Trehalose + H2O <=> 2 D-Glucose (R00010, EC 3.2.1.28). Catalysed by alpha,alpha-trehalase: treA (KPNIH30_16800), treF (KPNIH30_25330).
UDP-glucose <=> alpha,alpha'-Trehalose 6-phosphate. UDP-glucose + alpha-D-Glucose 6-phosphate <=> UDP + alpha,alpha'-Trehalose 6-phosphate (R02737, EC 2.4.1.15). Catalysed by trehalose 6-phosphate synthase: KPNIH30_17280.
alpha,alpha'-Trehalose 6-phosphate <=> D-Glucose. H2O + alpha,alpha'-Trehalose 6-phosphate <=> D-Glucose + D-Glucose 6-phosphate (R00837, EC 3.2.1.122, 3.2.1.93). Catalysed by trehalose-6-phosphate hydrolase: KPNIH30_02695; maltose-6'-phosphate glucosidase: KPNIH30_13525, KPNIH30_26490.
alpha,alpha'-Trehalose 6-phosphate <=> alpha,alpha-Trehalose. alpha,alpha'-Trehalose 6-phosphate + H2O <=> alpha,alpha-Trehalose + Orthophosphate (R02778, EC 3.1.3.12). Catalysed by trehalose 6-phosphate phosphatase: KPNIH30_17285.
UDP-glucose <=> Cellulose. UDP-glucose + Cellulose <=> UDP + Cellulose (R02889, EC 2.4.1.12). Catalysed by cellulose synthase (UDP-forming): bcsA (KPNIH30_25410).
Cellobiose <=> D-Glucose. Cellobiose + H2O <=> 2 D-Glucose (R00306, EC 3.2.1.21). Catalysed by beta-glucosidase: KPNIH30_18350.
Cellodextrin <=> Cellobiose. Cellodextrin + (n-2) H2O <=> (n-2) D-Glucose + Cellobiose (R02887, EC 3.2.1.21). Catalysed by beta-glucosidase: KPNIH30_18350.
beta-D-Glucoside <=> D-Glucose. beta-D-Glucoside + H2O <=> D-Glucose + ROH (R03527, EC 3.2.1.21). Catalysed by beta-glucosidase: KPNIH30_18350.
D-Glucarate <=> 5-Dehydro-4-deoxy-D-glucarate. D-Glucarate <=> 5-Dehydro-4-deoxy-D-glucarate + H2O (R02752, EC 4.2.1.40). Catalysed by glucarate dehydratase: gudD (KPNIH30_21145).
5-Dehydro-4-deoxy-D-glucarate <=> 2-Hydroxy-3-oxopropanoate. 5-Dehydro-4-deoxy-D-glucarate <=> Pyruvate + 2-Hydroxy-3-oxopropanoate (R02754, EC 4.1.2.20). Catalysed by 2-dehydro-3-deoxyglucarate aldolase: KPNIH30_23540.
D-Glucarate <=> 2-Dehydro-3-deoxy-D-glucarate. D-Glucarate <=> 2-Dehydro-3-deoxy-D-glucarate + H2O (R08056, EC 4.2.1.40). Catalysed by glucarate dehydratase: gudD.
L-Gulonate <=> D-Fructuronate. L-Gulonate + NAD+ <=> D-Fructuronate + NADH + H+ (R10848, EC 1.1.1.380). Catalysed by L-gulonate 5-dehydrogenase: KPNIH30_23980.
3-Dehydro-L-gulonate <=> 3-Dehydro-L-gulonate 6-phosphate. 3-Dehydro-L-gulonate + ATP <=> 3-Dehydro-L-gulonate 6-phosphate + ADP (R07127, EC 2.7.1.53). Catalysed by L-xylulokinase: KPNIH30_05230.
L-Xylulose <=> L-Xylulose 5-phosphate. ATP + L-Xylulose <=> ADP + L-Xylulose 5-phosphate (R01901, EC 2.7.1.53). Catalysed by L-xylulokinase: KPNIH30_05230.
L-Xylulose <=> L-Xylulose 1-phosphate. ATP + L-Xylulose <=> ADP + L-Xylulose 1-phosphate (R01902, EC 2.7.1.5). Catalysed by rhamnulokinase: KPNIH30_00345.
L-Xylulose 1-phosphate <=> Glycolaldehyde. L-Xylulose 1-phosphate <=> Glycerone phosphate + Glycolaldehyde (R01785, EC 4.1.2.19). Catalysed by rhamnulose-1-phosphate aldolase: KPNIH30_00335.
L-Arabinose <=> L-Ribulose (R01761, EC 5.3.1.4). Catalysed by L-arabinose isomerase: KPNIH30_04135.
O-Succinyl-L-homoserine <=> 2-Oxobutanoate. O-Succinyl-L-homoserine + H2O <=> 2-Oxobutanoate + Succinate + Ammonia (R00999, EC 2.5.1.48). Catalysed by cystathionine gamma-synthase: KPNIH30_00450.
O-Succinyl-L-homoserine <=> L-Homocysteine. O-Succinyl-L-homoserine + Hydrogen sulfide <=> L-Homocysteine + Succinate (R01288, EC 2.5.1.48). Catalysed by cystathionine gamma-synthase: KPNIH30_00450.
Toluate <=> cis-1,2-Dihydroxy-4-methylcyclohexa-3,5-diene-1-carboxylate. Toluate + Oxygen + NADPH + H+ <=> cis-1,2-Dihydroxy-4-methylcyclohexa-3,5-diene-1-carboxylate + NADP+ (R05291, EC 1.14.12.-). Catalysed by benzoate/toluate 1,2-dioxygenase subunit alpha: KPNIH30_14520; benzoate/toluate 1,2-dioxygenase subunit beta: KPNIH30_14515; benzoate/toluate 1,2-dioxygenase reductase component: KPNIH30_14510.
cis-1,2-Dihydroxy-4-methylcyclohexa-3,5-diene-1-carboxylate <=> 4-Methylcatechol. cis-1,2-Dihydroxy-4-methylcyclohexa-3,5-diene-1-carboxylate + NADP+ <=> 4-Methylcatechol + CO2 + NADPH + H+ (R05293, EC 1.3.1.67). Catalysed by dihydroxycyclohexadiene carboxylate dehydrogenase: benD.
Indolepyruvate <=> Indole-3-acetaldehyde. Indolepyruvate <=> Indole-3-acetaldehyde + CO2 (R01974, EC 4.1.1.74). Catalysed by indolepyruvate decarboxylase: KPNIH30_19245.
Phenylacetyl-CoA <=> Phenylacetic acid. Phenylacetyl-CoA + H2O <=> Phenylacetic acid + CoA (R09840, EC 3.1.2.-). Catalysed by acyl-CoA thioesterase: KPNIH30_12355.
3-Oxoadipyl-CoA <=> 3-Oxoadipate. Succinyl-CoA + 3-Oxoadipate <=> Succinate + 3-Oxoadipyl-CoA (R02990, EC 2.8.3.6). Catalysed by 3-oxoadipate CoA-transferase, alpha subunit: KPNIH30_12690; 3-oxoadipate CoA-transferase, beta subunit: KPNIH30_12695.
3,4-Dihydroxyphenylacetaldehyde <=> 3,4-Dihydroxyphenylacetate. 3,4-Dihydroxyphenylacetaldehyde + NAD+ + H2O <=> 3,4-Dihydroxyphenylacetate + NADH + H+ (R03300, EC 1.2.1.39). Catalysed by phenylacetaldehyde dehydrogenase: KPNIH30_06985, KPNIH30_12290.
3-Hydroxyanthranilate <=> Cinnavalininate. 2 3-Hydroxyanthranilate + 4 Oxygen <=> Cinnavalininate + 2 Superoxide + 2 Hydrogen peroxide + 2 H+ (R02670, EC 1.11.1.21, 1.11.1.6). Catalysed by catalase: katE (KPNIH30_11145); catalase-peroxidase: KPNIH30_14290.
Nicotinate D-ribonucleotide <=> Nicotinate. Nicotinate D-ribonucleotide + Diphosphate + ADP + Orthophosphate <=> Nicotinate + 5-Phospho-alpha-D-ribose 1-diphosphate + ATP + H2O + H+ (R01724, EC 6.3.4.21). Catalysed by nicotinate phosphoribosyltransferase: KPNIH30_09485.
Nicotinate <=> Nicotinamide. Nicotinamide + H2O <=> Nicotinate + Ammonia (R01268, EC 3.5.1.19). Catalysed by nicotinamidase/pyrazinamidase: KPNIH30_10950.
Nicotinate D-ribonucleotide <=> Deamino-NAD+. Deamino-NAD+ + H2O <=> AMP + Nicotinate D-ribonucleotide (R03004, EC 3.6.1.22, 3.6.1.9). Catalysed by NAD+ diphosphatase: nudC (KPNIH30_01200); nucleoside triphosphate diphosphatase: mazG.
Nicotinate D-ribonucleotide <=> Nicotinate D-ribonucleoside. Nicotinate D-ribonucleotide + H2O <=> Nicotinate D-ribonucleoside + Orthophosphate (R03346, EC 3.1.3.5). Catalysed by 5'-nucleotidase: KPNIH30_07870; 5'/3'-nucleotidase: surE; 5'-nucleotidase / UDP-sugar diphosphatase: ushA.
Nicotinate D-ribonucleoside <=> Nicotinate. Nicotinate D-ribonucleoside + Orthophosphate <=> Nicotinate + alpha-D-Ribose 1-phosphate + H+ (R02295, EC 2.4.2.1). Catalysed by purine-nucleoside phosphorylase: deoD.
NAD+ <=> NADP+. ATP + NAD+ <=> ADP + NADP+ (R00104, EC 2.7.1.23). Catalysed by NAD+ kinase: ppnK (KPNIH30_20260).
NAD+ <=> NADP+. NADPH + NAD+ <=> NADP+ + NADH (R00112, EC 1.6.1.1). Catalysed by NAD(P) transhydrogenase: KPNIH30_00540.
NAD+ <=> Nicotinamide. NAD+ + Histone N6-acetyl-L-lysine + H2O <=> Nicotinamide + Histone-L-lysine + O-Acetyl-ADP-ribose + H+ (R10633, EC 2.3.1.286). Catalysed by NAD-dependent protein deacetylase/lipoamidase: KPNIH30_10500.
NAD+ <=> Nicotinamide. NAD+ + Protein N6-acetyl-L-lysine + H2O <=> Nicotinamide + Protein lysine + O-Acetyl-ADP-ribose + H+ (R10634, EC 2.3.1.286). Catalysed by NAD-dependent protein deacetylase/lipoamidase: KPNIH30_10500.
NAD+ <=> NADP+. NADPH + NAD+ + H+ <=> NADP+ + NADH + H+ (R13176, EC 7.1.1.1). Catalysed by proton-translocating NAD(P)+ transhydrogenase subunit alpha: pntA (KPNIH30_12625); proton-translocating NAD(P)+ transhydrogenase subunit beta: pntB (KPNIH30_12630).
dGDP <=> dGTP. dGTP + Pyruvate <=> dGDP + Phosphoenolpyruvate (R01858, EC 2.7.1.40). Catalysed by pyruvate kinase: KPNIH30_15870, KPNIH30_17165.
dGDP <=> dGMP. ATP + dGMP <=> ADP + dGDP (R02090, EC 2.7.4.8). Catalysed by guanylate kinase: gmk.
dCDP <=> dCMP. ATP + dCMP <=> ADP + dCDP (R01665, EC 2.7.4.25). Catalysed by CMP/dCMP kinase: cmk.
L-Galactonate <=> D-Tagaturonate. L-Galactonate + NAD+ <=> D-Tagaturonate + NADH + H+ (R12146, EC 1.1.1.414). Catalysed by L-galactonate 5-dehydrogenase: KPNIH30_03510.
L-Alanine <=> D-Alanine (R00401, EC 5.1.1.1). Catalysed by alanine racemase: alr (KPNIH30_01530), KPNIH30_16825.
(1R,6S)-1,6-Dihydroxycyclohexa-2,4-diene-1-carboxylate <=> Benzoate. Benzoate + NADPH + H+ + Oxygen <=> (1R,6S)-1,6-Dihydroxycyclohexa-2,4-diene-1-carboxylate + NADP+ (R05622, EC 1.14.12.10). Catalysed by benzoate/toluate 1,2-dioxygenase subunit alpha: KPNIH30_14520; benzoate/toluate 1,2-dioxygenase subunit beta: KPNIH30_14515; benzoate/toluate 1,2-dioxygenase reductase component: KPNIH30_14510.
Formate <=> CO2. Formate + NAD+ <=> H+ + CO2 + NADH (R00519, EC 1.17.1.9). Catalysed by formate dehydrogenase major subunit: KPNIH30_00220, KPNIH30_00225; formate dehydrogenase iron-sulfur subunit: KPNIH30_00215; formate dehydrogenase subunit gamma: KPNIH30_00210.
4-Guanidinobutanoate <=> 4-Aminobutanoate. 4-Guanidinobutanoate + H2O <=> 4-Aminobutanoate + Urea (R01990, EC 3.5.3.7). Catalysed by guanidinobutyrase: KPNIH30_20310.
L-Arginine <=> D-Arginine (R00567, EC 5.1.1.10). Catalysed by amino-acid racemase: KPNIH30_21725.
Indole <=> L-Tryptophan. L-Serine + Indole <=> L-Tryptophan + H2O (R00674, EC 4.2.1.20). Catalysed by tryptophan synthase alpha chain: KPNIH30_11260; tryptophan synthase beta chain: KPNIH30_11265.
3-Dehydroshikimate <=> Shikimate. Shikimate + PQQ <=> 3-Dehydroshikimate + PQQH2 (R02415, EC 1.1.5.8). Catalysed by quinate dehydrogenase (quinone): KPNIH30_14935.
Pyridoxal phosphate <=> Pyridoxamine phosphate. Pyridoxamine phosphate + H2O + Oxygen <=> Pyridoxal phosphate + Ammonia + Hydrogen peroxide (R00277, EC 1.4.3.5). Catalysed by pyridoxamine 5'-phosphate oxidase: KPNIH30_15060.
Pyridoxamine phosphate <=> Pyridoxamine. ATP + Pyridoxamine <=> ADP + Pyridoxamine phosphate (R02493, EC 2.7.1.35). Catalysed by pyridoxine kinase: KPNIH30_15050, pdxK.
D-Glucono-1,5-lactone <=> D-Glucose. D-Glucose + Ubiquinone <=> D-Glucono-1,5-lactone + Ubiquinol (R06620, EC 1.1.5.2). Catalysed by quinoprotein glucose dehydrogenase: KPNIH30_04535.
D-Gluconic acid <=> 6-Phospho-D-gluconate. ATP + D-Gluconic acid <=> ADP + 6-Phospho-D-gluconate (R01737, EC 2.7.1.12). Catalysed by gluconokinase: gntK (KPNIH30_24985).
2-Dehydro-3-deoxy-D-gluconate <=> (4S)-4,6-Dihydroxy-2,5-dioxohexanoate. 2-Dehydro-3-deoxy-D-gluconate + NAD+ <=> (4S)-4,6-Dihydroxy-2,5-dioxohexanoate + NADH + H+ (R01542, EC 1.1.1.127). Catalysed by 2-dehydro-3-deoxy-D-gluconate 5-dehydrogenase: KPNIH30_11165, KPNIH30_21785.
O-Phospho-L-serine <=> L-Cysteine. O-Phospho-L-serine + Hydrogen sulfide <=> L-Cysteine + Orthophosphate (R07274, EC 2.5.1.47). Catalysed by cysteine synthase: KPNIH30_05925, KPNIH30_19355.
Thiamine <=> 5-(2-Hydroxyethyl)-4-methylthiazole + 4-Amino-5-hydroxymethyl-2-methylpyrimidine. Thiamine + H2O <=> 4-Amino-5-hydroxymethyl-2-methylpyrimidine + 5-(2-Hydroxyethyl)-4-methylthiazole + H+ (R02133, EC 3.5.99.2). Catalysed by thiaminase (transcriptional activator TenA): KPNIH30_13750, KPNIH30_14175.
Thiamine <=> Thiamin monophosphate. ATP + Thiamine <=> ADP + Thiamin monophosphate (R02134, EC 2.7.1.89). Catalysed by thiamine kinase: thiK (KPNIH30_10415).
4-Amino-5-aminomethyl-2-methylpyrimidine <=> 4-Amino-5-hydroxymethyl-2-methylpyrimidine. 4-Amino-5-aminomethyl-2-methylpyrimidine + H2O <=> 4-Amino-5-hydroxymethyl-2-methylpyrimidine + Ammonia (R09993, EC 3.5.99.2). Catalysed by thiaminase (transcriptional activator TenA): KPNIH30_13750, KPNIH30_14175.
Thymine <=> Thymidine. Thymidine + Orthophosphate <=> Thymine + 2-Deoxy-D-ribose 1-phosphate (R01570, EC 2.4.2.2, 2.4.2.4). Catalysed by thymidine phosphorylase: KPNIH30_03715; purine/pyrimidine-nucleoside phosphorylase: KPNIH30_05545.
Thymidine <=> dTMP. ATP + Thymidine <=> ADP + dTMP (R01567, EC 2.7.1.21). Catalysed by thymidine kinase: KPNIH30_16245.
dTTP <=> dTMP. dTTP + H2O <=> dTMP + Diphosphate (R11323, EC 3.6.1.9, 3.6.1.-). Catalysed by nucleoside triphosphate diphosphatase: mazG; nucleoside triphosphate pyrophosphatase: KPNIH30_24110.
dTMP <=> Thymine. dTMP + H2O <=> Thymine + 2-Deoxy-D-ribose 1-phosphate (R12956, EC 3.2.2.10). Catalysed by pyrimidine/purine-5'-nucleotide nucleosidase: KPNIH30_21185.
Thymidine <=> dTMP. dTMP + H2O <=> Thymidine + Orthophosphate (R01569, EC 3.1.3.5, 3.1.3.89, 3.1.3.-). Catalysed by 5'-nucleotidase: KPNIH30_07870; 5'/3'-nucleotidase: surE; 5'-deoxynucleotidase: KPNIH30_18935; pyrimidine 5'-nucleotidase: KPNIH30_03675; 5'-nucleotidase / UDP-sugar diphosphatase: ushA.
7,8-Diaminononanoate <=> 8-Amino-7-(carboxyamino)nonanoate. 7,8-Diaminononanoate + CO2 <=> 8-Amino-7-(carboxyamino)nonanoate (R12933, EC 6.3.3.3). Catalysed by dethiobiotin synthetase: bioD, KPNIH30_12880.
3-Hydroxypimeloyl-CoA <=> 3-Oxopimeloyl-CoA. 3-Hydroxypimeloyl-CoA + NAD+ <=> 3-Oxopimeloyl-CoA + NADH + H+ (R05305, EC 1.1.1.35). Catalysed by 3-hydroxyacyl-CoA dehydrogenase / enoyl-CoA hydratase / 3-hydroxybutyryl-CoA epimerase: fadJ; 3-hydroxyacyl-CoA dehydrogenase / enoyl-CoA hydratase / 3-hydroxybutyryl-CoA epimerase / enoyl-CoA isomerase: fadB.
3-Oxopimeloyl-CoA <=> Glutaryl-CoA. 3-Oxopimeloyl-CoA + CoA <=> Glutaryl-CoA + Acetyl-CoA (R05586, EC 2.3.1.16). Catalysed by acetyl-CoA acyltransferase: fadA, fadI.
Biotin <=> Biotinyl-5'-AMP. ATP + Biotin <=> Diphosphate + Biotinyl-5'-AMP (R01074, EC 6.3.4.15). Catalysed by BirA family transcriptional regulator, biotin operon repressor / biotin---[acetyl-CoA-carboxylase] ligase: KPNIH30_01065.
Biotinyl-5'-AMP <=> Holo-[carboxylase]. Biotinyl-5'-AMP + Apo-[carboxylase] <=> AMP + Holo-[carboxylase] (R05145, EC 6.3.4.15). Catalysed by BirA family transcriptional regulator, biotin operon repressor / biotin---[acetyl-CoA-carboxylase] ligase: KPNIH30_01065.
(S)-Allantoin <=> (R)(-)-Allantoin (R03925, EC 5.1.99.3). Catalysed by allantoin racemase: KPNIH30_14125.
Allantoate <=> (S)-Ureidoglycine. Allantoate + H2O <=> (S)-Ureidoglycine + Ammonia + CO2 (R02423, EC 3.5.3.9). Catalysed by allantoate deiminase: KPNIH30_13945.
Urea <=> HCO3-. Urea + 2 H2O <=> HCO3- + 2 Ammonia (R13420, EC 3.5.1.5). Catalysed by urease subunit alpha: ureC (KPNIH30_23155); urease subunit beta: ureB (KPNIH30_23150); urease subunit gamma: ureA (KPNIH30_23145).
HCO3- <=> CO2. HCO3- + H+ <=> CO2 + H2O (R10092, EC 4.2.1.1). Catalysed by carbonic anhydrase: KPNIH30_02920, KPNIH30_04550, KPNIH30_15275.
(S)-Ureidoglycine <=> Glycine. (S)-Ureidoglycine + Glyoxylate <=> Glycine + Oxalureate (R10908, EC 2.6.1.112). Catalysed by (S)-ureidoglycine---glyoxylate transaminase: KPNIH30_13950.
Starch <=> Dextrin. Starch <=> Dextrin + Maltose (R02112, EC 3.2.1.1). Catalysed by alpha-amylase: KPNIH30_17425, malS (KPNIH30_25695).
Maltodextrin <=> Maltose. Maltodextrin + H2O <=> Maltose (R11262, EC 3.2.1.1). Catalysed by alpha-amylase: KPNIH30_17425, malS.
Maltose <=> D-Glucose. Maltose + H2O <=> 2 D-Glucose (R00028, EC 3.2.1.20). Catalysed by alpha-glucosidase: KPNIH30_05590, KPNIH30_08675.
Maltose <=> D-Glucose. Amylose + n D-Glucose <=> n Maltose (R05196, EC 2.4.1.25). Catalysed by 4-alpha-glucanotransferase: malQ.
Tetrahydrobiopterin <=> 7,8-Dihydrobiopterin. Tetrahydrobiopterin + NADP+ <=> 7,8-Dihydrobiopterin + NADPH + H+ (R11765, EC 1.5.1.3). Catalysed by dihydrofolate reductase: folA.
O-Acetyl-L-serine <=> S-Sulfo-L-cysteine. O-Acetyl-L-serine + Thiosulfate <=> S-Sulfo-L-cysteine + Acetate (R03132, EC 2.5.1.144). Catalysed by S-sulfo-L-cysteine synthase (O-acetyl-L-serine-dependent): cysM (KPNIH30_19400).
Naringenin <=> Naringenin 7-O-beta-D-glucoside. Naringenin 7-O-beta-D-glucoside + H2O <=> Naringenin + beta-D-Glucose (R13081, EC 3.2.1.21). Catalysed by beta-glucosidase: KPNIH30_18350.
Tyramine <=> 4-Hydroxyphenylacetaldehyde. Tyramine + H2O + Oxygen <=> 4-Hydroxyphenylacetaldehyde + Ammonia + Hydrogen peroxide (R02382, EC 1.4.3.21). Catalysed by primary-amine oxidase: tynA.
L-2,4-Diaminobutanoate <=> 1,3-Diaminopropane. L-2,4-Diaminobutanoate <=> 1,3-Diaminopropane + CO2 (R07650, EC 4.1.1.86). Catalysed by L-2,4-diaminobutyrate decarboxylase: KPNIH30_14200.
1,3-Diaminopropane <=> 3-Aminopropanal. 1,3-Diaminopropane + Oxygen + H2O <=> 3-Aminopropanal + Ammonia + Hydrogen peroxide (R03139, EC 1.4.3.21). Catalysed by primary-amine oxidase: tynA.
(S)-4-Hydroxymandelonitrile <=> Dhurrin. Dhurrin + H2O <=> (S)-4-Hydroxymandelonitrile + beta-D-Glucose (R10035, EC 3.2.1.21). Catalysed by beta-glucosidase: KPNIH30_18350.
Galactosylceramide <=> Sulfatide. Sulfatide + H2O <=> Galactosylceramide + Sulfate (R04856, EC 3.1.6.1). Catalysed by arylsulfatase: KPNIH30_06940.
Reduced FMN <=> FMN. Reduced FMN + NADP+ <=> FMN + NADPH + H+ (R05706, EC 1.5.1.38). Catalysed by FMN reductase: KPNIH30_09520.
Reduced FMN <=> Prenylated FMNH2. Dimethylallyl phosphate + Reduced FMN <=> Prenylated FMNH2 + Orthophosphate (R11225, EC 2.5.1.129). Catalysed by flavin prenyltransferase: KPNIH30_19040, KPNIH30_20975.
2-Hydroxyhepta-2,4-dienedioate <=> 2,4-Dihydroxyhept-2-enedioate. 2-Hydroxyhepta-2,4-dienedioate + H2O <=> 2,4-Dihydroxyhept-2-enedioate (R06897, EC 4.2.1.-). Catalysed by 2-oxo-hept-3-ene-1,7-dioate hydratase: KPNIH30_03395.
2-Oxohept-3-enedioate <=> 2,4-Dihydroxyhept-2-enedioate. 2-Oxohept-3-enedioate + H2O <=> 2,4-Dihydroxyhept-2-enedioate (R04132, EC 4.2.1.-). Catalysed by 2-oxo-hept-3-ene-1,7-dioate hydratase: KPNIH30_03395.
L-Ribulose 5-phosphate <=> L-Ribulose. ATP + L-Ribulose <=> ADP + L-Ribulose 5-phosphate (R02439, EC 2.7.1.16). Catalysed by L-ribulokinase: KPNIH30_04140.
S-(Hydroxymethyl)glutathione <=> S-Formylglutathione. S-(Hydroxymethyl)glutathione + NAD+ <=> S-Formylglutathione + NADH + H+ (R06983, EC 1.1.1.284). Catalysed by S-(hydroxymethyl)glutathione dehydrogenase / alcohol dehydrogenase: KPNIH30_14940.
S-Formylglutathione <=> Formate. S-Formylglutathione + H2O <=> Formate + Glutathione (R00527, EC 3.1.2.12). Catalysed by S-formylglutathione hydrolase: KPNIH30_18465.
Molybdoenzyme molybdenum cofactor <=> Guanylyl molybdenum cofactor. Molybdoenzyme molybdenum cofactor + GTP <=> Guanylyl molybdenum cofactor + Diphosphate (R11581, EC 2.7.7.77). Catalysed by molybdenum cofactor guanylyltransferase: mobA (KPNIH30_00100).
Ureidoacrylate <=> Aminoacrylate. Ureidoacrylate + H2O <=> Aminoacrylate + Carbamate (R09980, EC 3.5.1.110). Catalysed by ureidoacrylate peracid hydrolase: KPNIH30_10085.
Dopamine <=> 3,4-Dihydroxyphenylacetaldehyde. Dopamine + H2O + Oxygen <=> 3,4-Dihydroxyphenylacetaldehyde + Ammonia + Hydrogen peroxide (R04300, EC 1.4.3.21). Catalysed by primary-amine oxidase: tynA.
5-Oxoproline <=> L-Glutamate. ATP + 5-Oxoproline + 2 H2O <=> ADP + Orthophosphate + L-Glutamate (R00251, EC 3.5.2.9). Catalysed by 5-oxoprolinase (ATP-hydrolysing) subunit A: KPNIH30_08015; 5-oxoprolinase (ATP-hydrolysing) subunit B: KPNIH30_08005; 5-oxoprolinase (ATP-hydrolysing) subunit C: KPNIH30_08010.
Propanoate <=> Propanoyl-CoA. ATP + Propanoate + CoA <=> AMP + Diphosphate + Propanoyl-CoA (R00925, EC 6.2.1.1). Catalysed by acetyl-CoA synthetase: KPNIH30_01740.
Propanoate <=> Propanoyl-CoA. Acetyl-CoA + Propanoate <=> Acetate + Propanoyl-CoA (R00928, EC 2.8.3.1). Catalysed by propionate CoA-transferase: KPNIH30_13590.
Propanoate <=> Propanoyl phosphate. ATP + Propanoate <=> ADP + Propanoyl phosphate (R01353, EC 2.7.2.1, 2.7.2.15). Catalysed by acetate kinase: KPNIH30_18960; propionate kinase: KPNIH30_16740; propionate kinase: KPNIH30_21555.
D-Tagatose 6-phosphate <=> D-Tagatose 1,6-bisphosphate. D-Tagatose 6-phosphate + ATP <=> D-Tagatose 1,6-bisphosphate + ADP (R03236, EC 2.7.1.11). Catalysed by 6-phosphofructokinase 1: KPNIH30_00240, KPNIH30_00395; 6-phosphofructokinase 2: KPNIH30_16145.
D-Tagatose 1,6-bisphosphate <=> D-Glyceraldehyde 3-phosphate. D-Tagatose 1,6-bisphosphate <=> Glycerone phosphate + D-Glyceraldehyde 3-phosphate (R01069, EC 4.1.2.40). Catalysed by tagatose 1,6-diphosphate aldolase GatY/KbaY: kbaY (KPNIH30_23575); D-tagatose-1,6-bisphosphate aldolase subunit GatZ/KbaZ: KPNIH30_23595.
D-Tagatose 6-phosphate <=> D-Tagatose 1,6-bisphosphate. CTP + D-Tagatose 6-phosphate <=> CDP + D-Tagatose 1,6-bisphosphate (R03237, EC 2.7.1.11). Catalysed by 6-phosphofructokinase 1: KPNIH30_00240, KPNIH30_00395; 6-phosphofructokinase 2: KPNIH30_16145.
D-Tagatose 6-phosphate <=> D-Tagatose 1,6-bisphosphate. UTP + D-Tagatose 6-phosphate <=> UDP + D-Tagatose 1,6-bisphosphate (R03238, EC 2.7.1.11). Catalysed by 6-phosphofructokinase 1: KPNIH30_00240, KPNIH30_00395; 6-phosphofructokinase 2: KPNIH30_16145.
D-Tagatose 6-phosphate <=> D-Tagatose 1,6-bisphosphate. ITP + D-Tagatose 6-phosphate <=> IDP + D-Tagatose 1,6-bisphosphate (R03239, EC 2.7.1.11). Catalysed by 6-phosphofructokinase 1: KPNIH30_00240, KPNIH30_00395; 6-phosphofructokinase 2: KPNIH30_16145.
myo-Inositol 4-phosphate <=> myo-Inositol. myo-Inositol 4-phosphate + H2O <=> myo-Inositol + Orthophosphate (R01186, EC 3.1.3.25). Catalysed by myo-inositol-1(or 4)-monophosphatase: KPNIH30_01610, KPNIH30_07525, KPNIH30_19880.
Glycerone <=> Glycerone phosphate. Phosphoenolpyruvate + Glycerone <=> Pyruvate + Glycerone phosphate (R01012, EC 2.7.1.121). Catalysed by phosphoenolpyruvate---glycerone phosphotransferase subunit DhaK: KPNIH30_23310; phosphoenolpyruvate---glycerone phosphotransferase subunit DhaL: KPNIH30_23315; phosphoenolpyruvate---glycerone phosphotransferase subunit DhaM: KPNIH30_23320.
Glycerone <=> Glycerol. Glycerol + NAD+ <=> Glycerone + NADH + H+ (R01034, EC 1.1.1.6). Catalysed by glycerol dehydrogenase: gldA (KPNIH30_00490), gldA (KPNIH30_23300).
4-Aminobutyraldehyde <=> 4-Aminobutanoate. 4-Aminobutyraldehyde + NAD+ + H2O <=> 4-Aminobutanoate + NADH + H+ (R02549, EC 1.2.1.19). Catalysed by aminobutyraldehyde dehydrogenase: KPNIH30_14790.
N-Methylputrescine <=> 1-Methylpyrrolinium. N-Methylputrescine + Oxygen + H+ <=> 1-Methylpyrrolinium + Hydrogen peroxide + Ammonia (R04027, EC 1.4.3.21). Catalysed by primary-amine oxidase: tynA.
Putrescine <=> N-Acetylputrescine. Acetyl-CoA + Putrescine <=> CoA + N-Acetylputrescine (R01154, EC 2.3.1.57). Catalysed by diamine N-acetyltransferase: KPNIH30_12920.
